Zeatin biosynthesis in Amycolatopsis mediterranei S699
Subsystem of Path2Models BMID000000142473, a genome-scale metabolic model of Amycolatopsis mediterranei S699. It holds 1 reaction and 1 gene.
The model assigns no subsystems; reactions are grouped by the KEGG pathway of their KEGG reaction, so a group may be only a fragment of its pathway. Arrows are two-way because the pipeline did not curate directions.

1. delta2-isopentenyl-diphosphate:tRNA isopentenyltransferase (MNXR59223_i), EC 2.5.1.75, 2.5.1.8
   Dimethylallyl diphosphate + polynucleotide ⇌ diphosphate(3-) + tRNA containing 6-isopentenyladenosine  (intracellular)
   Genes: AMES_2357
   KEGG R01122